Pathway: Microbial metabolism in diverse environments - Streptomyces fildesensis DSM 41987
KEGG pathway sfil01120
Organism: Streptomyces fildesensis DSM 41987 (Prokaryotes > Bacteria > Actinomycetota > Kitasatosporales)
Genes are placed on KEGG's reference pathway by orthology. The organism may not use every step.
Only part of this genome's gene assignments is listed here.
Class: Pathway map

[Pentose phosphate pathway, oxidative phase, glucose-6P => ribulose-5P (module M00006, partly present)]
1) beta-D-Glucose 6-phosphate <=> D-Glucono-1,5-lactone 6-phosphate. Reaction R02736 or R10907.
2) D-Glucono-1,5-lactone 6-phosphate <=> 6-Phospho-D-gluconate. Reaction R02035.
3) 6-Phospho-D-gluconate <=> D-Ribulose 5-phosphate. 6-Phospho-D-gluconate + NADP+ <=> D-Ribulose 5-phosphate + CO2 + NADPH + H+ (R01528, EC 1.1.1.44). Catalysed by 6-phosphogluconate dehydrogenase: gnd (ACQFX6_20485). Alternatively: 6-Phospho-D-gluconate + NAD+ <=> D-Ribulose 5-phosphate + CO2 + NADH + H+ (R10221, EC 1.1.1.343). Catalysed by 6-phosphogluconate dehydrogenase: gnd.

[Further reactions]
- (R)-Methylmalonyl-CoA <=> Succinyl-CoA (R00833, EC 5.4.99.2). Catalysed by methylmalonyl-CoA mutase: scpA (ACQFX6_04690).
- Acetaldehyde <=> Acetyl-CoA. Acetaldehyde + CoA + NAD+ <=> Acetyl-CoA + NADH + H+ (R00228, EC 1.2.1.10). Catalysed by acetaldehyde dehydrogenase / alcohol dehydrogenase: adhE (ACQFX6_39815).
- Succinate <=> Succinyl-CoA. ATP + Succinate + CoA <=> ADP + Orthophosphate + Succinyl-CoA (R00405, EC 6.2.1.5). Catalysed by succinyl-CoA synthetase alpha subunit: sucD (ACQFX6_24060); succinyl-CoA synthetase beta subunit: sucC (ACQFX6_24055).
- D-Glyceraldehyde 3-phosphate <=> Glycerone phosphate (R01015, EC 5.3.1.1). Catalysed by triosephosphate isomerase (TIM): tpiA (ACQFX6_11485).
- (2S)-Lactyl-2-diphospho-5'-guanosine + 7,8-Didemethyl-8-hydroxy-5-deazariboflavin <=> Coenzyme F420-0. 7,8-Didemethyl-8-hydroxy-5-deazariboflavin + (2S)-Lactyl-2-diphospho-5'-guanosine <=> Coenzyme F420-0 + GMP (R09398, EC 2.7.8.28). Catalysed by LPPG:FO 2-phospho-L-lactate transferase: cofD (ACQFX6_16225).
- Maleic acid <=> Fumarate (R01087, EC 5.2.1.1). Catalysed by maleate isomerase: ACQFX6_02105.
- Sulfate <=> Adenylyl sulfate. ATP + Sulfate <=> Diphosphate + Adenylyl sulfate (R00529, EC 2.7.7.4). Catalysed by sulfate adenylyltransferase subunit 2: cysD (ACQFX6_29820).
- Pyruvate <=> Phosphoenolpyruvate. ATP + Pyruvate <=> ADP + Phosphoenolpyruvate (R00200, EC 2.7.1.40). Catalysed by pyruvate kinase: pyk (ACQFX6_11735), pyk (ACQFX6_27035).
- Enolpyruvoyl-2-diphospho-5'-guanosine + 7,8-Didemethyl-8-hydroxy-5-deazariboflavin <=> Dehydro coenzyme F420-0. Enolpyruvoyl-2-diphospho-5'-guanosine + 7,8-Didemethyl-8-hydroxy-5-deazariboflavin <=> GMP + Dehydro coenzyme F420-0 (R12648, EC 2.7.8.28). Catalysed by LPPG:FO 2-phospho-L-lactate transferase: cofD.
- Pyruvate <=> Acetyl-CoA. Pyruvate + CoA + NAD+ <=> Acetyl-CoA + CO2 + NADH + H+ (R00209, EC 1.2.1.104). Catalysed by dihydrolipoyl dehydrogenase: lpdA (ACQFX6_03685), lpdA (ACQFX6_12600).
- 2-Oxoglutarate <=> Succinyl-CoA. 2-Oxoglutarate + CoA + NAD+ <=> Succinyl-CoA + CO2 + NADH + H+ (R08549, EC 1.2.1.105). Catalysed by dihydrolipoyl dehydrogenase: lpdA.
- L-Glutamate <=> L-Glutamyl-tRNA(Glu). tRNA(Glu) + L-Glutamate + ATP <=> L-Glutamyl-tRNA(Glu) + Diphosphate + AMP (R05578, EC 6.1.1.17). Catalysed by glutamyl-tRNA synthetase: gltX (ACQFX6_27715).
- Allantoate <=> (S)-Ureidoglycolate + Urea. Allantoate + H2O <=> (S)-Ureidoglycolate + Urea (R02422, EC 3.5.3.4). Catalysed by allantoicase: alc (ACQFX6_30260), alc (ACQFX6_30810).
- O-Phospho-L-serine <=> L-Serine. O-Phospho-L-serine + H2O <=> L-Serine + Orthophosphate (R00582, EC 3.1.3.3). Catalysed by phosphoserine phosphatase: serB (ACQFX6_10895).
- Ethanol <=> Acetaldehyde. Ethanol + NAD+ <=> Acetaldehyde + NADH + H+ (R00754, EC 1.1.1.1). Catalysed by acetaldehyde dehydrogenase / alcohol dehydrogenase: adhE.
- beta-D-Glucose <=> beta-D-Glucose 6-phosphate. Polyphosphate + beta-D-Glucose <=> Polyphosphate + beta-D-Glucose 6-phosphate (R02187, EC 2.7.1.63). Catalysed by polyphosphate glucokinase: ppgK (ACQFX6_25130).
- alpha-D-Glucose <=> alpha-D-Glucose 6-phosphate. Polyphosphate + alpha-D-Glucose <=> Polyphosphate + alpha-D-Glucose 6-phosphate (R02189, EC 2.7.1.63). Catalysed by polyphosphate glucokinase: ppgK.
- D-Glucose 1-phosphate <=> alpha-D-Glucose 6-phosphate (R00959, EC 5.4.2.2). Catalysed by phosphoglucomutase: pgm (ACQFX6_04915).
- Butanal <=> Butanoyl-CoA. Butanal + CoA + NAD+ <=> Butanoyl-CoA + NADH + H+ (R01172, EC 1.2.1.10). Catalysed by acetaldehyde dehydrogenase / alcohol dehydrogenase: adhE.
- 2-Deoxy-5-keto-D-gluconic acid <=> 2-Deoxy-5-keto-D-gluconic acid 6-phosphate. 2-Deoxy-5-keto-D-gluconic acid + ATP <=> 2-Deoxy-5-keto-D-gluconic acid 6-phosphate + ADP (R05661, EC 2.7.1.92). Catalysed by 5-dehydro-2-deoxygluconokinase: iolC (ACQFX6_30360).
- LL-2,6-Diaminoheptanedioate <=> meso-2,6-Diaminoheptanedioate (R02735, EC 5.1.1.7). Catalysed by diaminopimelate epimerase: dapF (ACQFX6_28720).
- 2,3,4,5-Tetrahydrodipicolinate <=> (2S,4S)-4-Hydroxy-2,3,4,5-tetrahydrodipicolinate. 2,3,4,5-Tetrahydrodipicolinate + NAD+ + H2O <=> (2S,4S)-4-Hydroxy-2,3,4,5-tetrahydrodipicolinate + NADH + H+ (R04198, EC 1.17.1.8). Catalysed by 4-hydroxy-tetrahydrodipicolinate reductase: dapB (ACQFX6_28470).
- 2,3,4,5-Tetrahydrodipicolinate <=> (2S,4S)-4-Hydroxy-2,3,4,5-tetrahydrodipicolinate. 2,3,4,5-Tetrahydrodipicolinate + NADP+ + H2O <=> (2S,4S)-4-Hydroxy-2,3,4,5-tetrahydrodipicolinate + NADPH + H+ (R04199, EC 1.17.1.8). Catalysed by 4-hydroxy-tetrahydrodipicolinate reductase: dapB.
- 2,3,4,5-Tetrahydrodipicolinate <=> N-Succinyl-2-L-amino-6-oxoheptanedioate. Succinyl-CoA + 2,3,4,5-Tetrahydrodipicolinate + H2O <=> CoA + N-Succinyl-2-L-amino-6-oxoheptanedioate (R04365, EC 2.3.1.117). Catalysed by 2,3,4,5-tetrahydropyridine-2,6-dicarboxylate N-succinyltransferase: dapD (ACQFX6_11320).
- trans-3-Chloro-2-propene-1-ol <=> trans-3-Chloroallyl aldehyde. trans-3-Chloro-2-propene-1-ol + NAD+ <=> trans-3-Chloroallyl aldehyde + NADH + H+ (R05233, EC 1.1.1.1). Catalysed by acetaldehyde dehydrogenase / alcohol dehydrogenase: adhE.
- cis-3-Chloro-2-propene-1-ol <=> cis-3-Chloroallyl aldehyde. cis-3-Chloro-2-propene-1-ol + NAD+ <=> cis-3-Chloroallyl aldehyde + NADH + H+ (R05234, EC 1.1.1.1). Catalysed by acetaldehyde dehydrogenase / alcohol dehydrogenase: adhE.
- 1-Hydroxymethylnaphthalene <=> 1-Naphthaldehyde. 1-Hydroxymethylnaphthalene + NAD+ <=> 1-Naphthaldehyde + NADH + H+ (R06917, EC 1.1.1.1). Catalysed by acetaldehyde dehydrogenase / alcohol dehydrogenase: adhE.
- (2-Naphthyl)methanol <=> 2-Naphthaldehyde. (2-Naphthyl)methanol + NAD+ <=> 2-Naphthaldehyde + NADH + H+ (R06927, EC 1.1.1.1). Catalysed by acetaldehyde dehydrogenase / alcohol dehydrogenase: adhE.
- (3aS,4S,5R,7aS)-5-Hydroxy-7a-methyl-1-oxooctahydro-1H-indene-4-carboxyl-CoA <=> (7aS)-7a-Methyl-1,5-dioxo-2,3,5,6,7,7a-hexahydro-1H-indene-4-carboxyl-CoA (R13480). Catalysed by acyl-CoA dehydrogenase: ACQFX6_34495.
